A KEGG organism pathway
Organism: Nitrincola iocasae (Prokaryotes > Bacteria > other Gammaproteobacteria > Nitrincola) (part 1 of 2)
Projected from a reference pathway through KEGG orthologs, so not all of it need apply to this organism.

Reaction sequence 1:
1. L-Glutamate => L-Glutamyl-tRNA(Glu). tRNA(Glu) + L-Glutamate + ATP <=> L-Glutamyl-tRNA(Glu) + Diphosphate + AMP (R05578, EC 6.1.1.17). Catalysed by glutamyl-tRNA synthetase: F5I99_07660.
2. L-Glutamyl-tRNA(Glu) => (S)-4-Amino-5-oxopentanoate. L-Glutamyl-tRNA(Glu) + NADPH + H+ <=> (S)-4-Amino-5-oxopentanoate + tRNA(Glu) + NADP+ (R04109, EC 1.2.1.70). Catalysed by glutamyl-tRNA reductase: F5I99_15510.
3. (S)-4-Amino-5-oxopentanoate => 5-Aminolevulinate. 5-Aminolevulinate <=> (S)-4-Amino-5-oxopentanoate (R02272, EC 5.4.3.8). Catalysed by glutamate-1-semialdehyde 2,1-aminomutase: hemL (F5I99_02930).
4. 5-Aminolevulinate => Porphobilinogen. 2 5-Aminolevulinate <=> Porphobilinogen + 2 H2O (R00036, EC 4.2.1.24). Catalysed by porphobilinogen synthase: hemB (F5I99_17750).
5. Porphobilinogen => Hydroxymethylbilane. 4 Porphobilinogen + H2O <=> Hydroxymethylbilane + 4 Ammonia (R00084, EC 2.5.1.61). Catalysed by hydroxymethylbilane synthase: hemC (F5I99_00990).
6. Hydroxymethylbilane => Uroporphyrinogen III. Hydroxymethylbilane <=> Uroporphyrinogen III + H2O (R03165, EC 4.2.1.75). Catalysed by uroporphyrinogen-III synthase: F5I99_00985.
7. Uroporphyrinogen III => Coproporphyrinogen III. Uroporphyrinogen III <=> Coproporphyrinogen III + 4 CO2 (R03197, EC 4.1.1.37). Catalysed by uroporphyrinogen decarboxylase: hemE (F5I99_01470).
8. Coproporphyrinogen III => Protoporphyrinogen IX. Coproporphyrinogen III + Oxygen <=> Protoporphyrinogen IX + 2 CO2 + 2 H2O (R03220, EC 1.3.3.3). Catalysed by coproporphyrinogen III oxidase: hemF (F5I99_00090). Alternatively: Coproporphyrinogen III + 2 S-Adenosyl-L-methionine <=> Protoporphyrinogen IX + 2 CO2 + 2 L-Methionine + 2 5'-Deoxyadenosine (R06895, EC 1.3.98.3). Catalysed by oxygen-independent coproporphyrinogen III oxidase: hemN (F5I99_11255).
9. Protoporphyrinogen IX => Protoporphyrin. Protoporphyrinogen IX + 3 Acceptor <=> Protoporphyrin + 3 Reduced acceptor (R12605, EC 1.3.99.-). Catalysed by protoporphyrinogen IX oxidase: F5I99_16480.
10. Protoporphyrin => Heme. Protoporphyrin + Fe2+ <=> Heme + 2 H+ (R00310, EC 4.98.1.1). Catalysed by protoporphyrin/coproporphyrin ferrochelatase: F5I99_05495.

Reaction sequence 2:
1. GTP => 2,5-Diamino-6-(5-phospho-D-ribosylamino)pyrimidin-4(3H)-one. GTP + 4 H2O <=> Formate + 2,5-Diamino-6-(5-phospho-D-ribosylamino)pyrimidin-4(3H)-one + 2 Orthophosphate (R00425, EC 3.5.4.25). Catalysed by GTP cyclohydrolase II: ribA (F5I99_01590); 3,4-dihydroxy 2-butanone 4-phosphate synthase / GTP cyclohydrolase II: ribB (F5I99_01565).
2. 2,5-Diamino-6-(5-phospho-D-ribosylamino)pyrimidin-4(3H)-one => 5-Amino-6-(5'-phosphoribosylamino)uracil. 2,5-Diamino-6-(5-phospho-D-ribosylamino)pyrimidin-4(3H)-one + H2O <=> 5-Amino-6-(5'-phosphoribosylamino)uracil + Ammonia (R03459, EC 3.5.4.26). Catalysed by diaminohydroxyphosphoribosylaminopyrimidine deaminase / 5-amino-6-(5-phosphoribosylamino)uracil reductase: ribD (F5I99_01555).
3. 5-Amino-6-(5'-phosphoribosylamino)uracil => 5-Amino-6-(5'-phospho-D-ribitylamino)uracil. 5-Amino-6-(5'-phospho-D-ribitylamino)uracil + NADP+ <=> 5-Amino-6-(5'-phosphoribosylamino)uracil + NADPH + H+ (R03458, EC 1.1.1.193). Catalysed by diaminohydroxyphosphoribosylaminopyrimidine deaminase / 5-amino-6-(5-phosphoribosylamino)uracil reductase: ribD.
4. 5-Amino-6-(5'-phospho-D-ribitylamino)uracil => 5-Amino-6-(1-D-ribitylamino)uracil. 5-Amino-6-(5'-phospho-D-ribitylamino)uracil + H2O <=> 5-Amino-6-(1-D-ribitylamino)uracil + Orthophosphate (R07280, EC 3.1.3.104). Catalysed by FMN hydrolase / 5-amino-6-(5-phospho-D-ribitylamino)uracil phosphatase: F5I99_17170.
5. New starting compound: D-Ribulose 5-phosphate => L-3,4-Dihydroxybutan-2-one 4-phosphate. D-Ribulose 5-phosphate <=> L-3,4-Dihydroxybutan-2-one 4-phosphate + Formate (R07281, EC 4.1.99.12). Catalysed by 3,4-dihydroxy 2-butanone 4-phosphate synthase: F5I99_04615; 3,4-dihydroxy 2-butanone 4-phosphate synthase / GTP cyclohydrolase II: ribB.
6. 5-Amino-6-(1-D-ribitylamino)uracil + L-3,4-Dihydroxybutan-2-one 4-phosphate => 6,7-Dimethyl-8-(D-ribityl)lumazine. 5-Amino-6-(1-D-ribitylamino)uracil + L-3,4-Dihydroxybutan-2-one 4-phosphate <=> 6,7-Dimethyl-8-(D-ribityl)lumazine + 2 H2O + Orthophosphate (R04457, EC 2.5.1.78). Catalysed by 6,7-dimethyl-8-ribityllumazine synthase: ribE (F5I99_01570).
7. 6,7-Dimethyl-8-(D-ribityl)lumazine => Riboflavin. 2 6,7-Dimethyl-8-(D-ribityl)lumazine <=> Riboflavin + 5-Amino-6-(1-D-ribitylamino)uracil (R00066, EC 2.5.1.9). Catalysed by riboflavin synthase: F5I99_01560.
8. Riboflavin => FMN. ATP + Riboflavin <=> ADP + FMN (R00549, EC 2.7.1.26). Catalysed by riboflavin kinase / FMN adenylyltransferase: ribF (F5I99_01830).
9. FMN => FAD. ATP + FMN <=> Diphosphate + FAD (R00161, EC 2.7.7.2). Catalysed by riboflavin kinase / FMN adenylyltransferase: ribF.

Reaction sequence 3:
1. Chorismate <=> 4-Hydroxybenzoate. 4-Hydroxybenzoate + Pyruvate <=> Chorismate (R01302, EC 4.1.3.40). Catalysed by chorismate lyase: F5I99_18240.
2. 4-Hydroxybenzoate + all-trans-Polyprenyl diphosphate => 4-Hydroxy-3-polyprenylbenzoate. all-trans-Polyprenyl diphosphate + 4-Hydroxybenzoate <=> 4-Hydroxy-3-polyprenylbenzoate + Diphosphate (R05000, EC 2.5.1.39). Catalysed by 4-hydroxybenzoate polyprenyltransferase: F5I99_18245.
3. 4-Hydroxy-3-polyprenylbenzoate => 2-Polyprenylphenol. 2-Polyprenylphenol + CO2 <=> 4-Hydroxy-3-polyprenylbenzoate (R04985, EC 4.1.1.98). Catalysed by 4-hydroxy-3-polyprenylbenzoate decarboxylase: ubiD (F5I99_00965); flavin prenyltransferase: F5I99_03235.
4. 2-Polyprenylphenol => 2-Polyprenyl-6-hydroxyphenol. 2-Polyprenylphenol + NADPH + H+ + Oxygen <=> 2-Polyprenyl-6-hydroxyphenol + NADP+ + H2O (R08768, EC 1.14.13.240). Catalysed by 2-polyprenylphenol 6-hydroxylase: F5I99_01045.
5. 2-Polyprenyl-6-hydroxyphenol => 2-Polyprenyl-6-methoxyphenol. 2-Polyprenyl-6-hydroxyphenol + S-Adenosyl-L-methionine <=> 2-Polyprenyl-6-methoxyphenol + S-Adenosyl-L-homocysteine (R08769, EC 2.1.1.222). Catalysed by 2-polyprenyl-6-hydroxyphenyl methylase / 3-demethylubiquinone-9 3-methyltransferase: ubiG (F5I99_03825).
6. 2-Polyprenyl-6-methoxyphenol => 2-Methoxy-6-all-trans-polyprenyl-1,4-benzoquinol. 2-Polyprenyl-6-methoxyphenol + Oxygen <=> 2-Methoxy-6-all-trans-polyprenyl-1,4-benzoquinol + H2O (R12658, EC 1.14.13.-). Catalysed by 2-octaprenyl-6-methoxyphenol hydroxylase: ubiH (F5I99_01040).
7. 2-Methoxy-6-all-trans-polyprenyl-1,4-benzoquinol => 5-Methoxy-2-methyl-3-(all-trans-polyprenyl)benzene-1,4-diol. S-Adenosyl-L-methionine + 2-Methoxy-6-all-trans-polyprenyl-1,4-benzoquinol <=> S-Adenosyl-L-homocysteine + 5-Methoxy-2-methyl-3-(all-trans-polyprenyl)benzene-1,4-diol (R09737, EC 2.1.1.201). Catalysed by demethylmenaquinone methyltransferase / 2-methoxy-6-polyprenyl-1,4-benzoquinol methylase: ubiE (F5I99_16460).
8. 5-Methoxy-2-methyl-3-(all-trans-polyprenyl)benzene-1,4-diol => 3-Demethylubiquinol. 5-Methoxy-2-methyl-3-(all-trans-polyprenyl)benzene-1,4-diol + Reduced acceptor + Oxygen <=> 3-Demethylubiquinol + Acceptor + H2O (R12067, EC 1.14.99.60). Catalysed by 3-demethoxyubiquinol 3-hydroxylase: F5I99_09650.
9. 3-Demethylubiquinol => Ubiquinol. S-Adenosyl-L-methionine + 3-Demethylubiquinol <=> S-Adenosyl-L-homocysteine + Ubiquinol (R12657, EC 2.1.1.64). Catalysed by 2-polyprenyl-6-hydroxyphenyl methylase / 3-demethylubiquinone-9 3-methyltransferase: ubiG.

Reaction sequence 4:
1. L-Glutamyl-tRNA(Glu) => (S)-4-Amino-5-oxopentanoate. Reaction R04109 (F5I99_15510), as in step 2 of reaction sequence 1.
2. (S)-4-Amino-5-oxopentanoate => 5-Aminolevulinate. Reaction R02272 (hemL), as in step 3 of reaction sequence 1.
3. 5-Aminolevulinate => Porphobilinogen. Reaction R00036 (hemB), as in step 4 of reaction sequence 1.
4. Porphobilinogen => Hydroxymethylbilane. Reaction R00084 (hemC), as in step 5 of reaction sequence 1.
5. Hydroxymethylbilane => Uroporphyrinogen III. Reaction R03165 (F5I99_00985), as in step 6 of reaction sequence 1.
6. Uroporphyrinogen III => Precorrin 2. 2 S-Adenosyl-L-methionine + Uroporphyrinogen III <=> 2 S-Adenosyl-L-homocysteine + Precorrin 2 (R03194, EC 2.1.1.107). Catalysed by uroporphyrin-III C-methyltransferase / precorrin-2 dehydrogenase / sirohydrochlorin ferrochelatase: F5I99_06450, cobA (F5I99_10595); uroporphyrin-III C-methyltransferase: cobA (F5I99_10665); uroporphyrin-III C-methyltransferase: F5I99_00980.
7. Precorrin 2 => Sirohydrochlorin. Precorrin 2 + NAD+ <=> Sirohydrochlorin + NADH + H+ (R03947, EC 1.3.1.76). Catalysed by uroporphyrin-III C-methyltransferase / precorrin-2 dehydrogenase / sirohydrochlorin ferrochelatase: F5I99_06450, cobA.
8. Sirohydrochlorin => Siroheme. Siroheme + 2 H+ <=> Fe2+ + Sirohydrochlorin (R02864, EC 4.99.1.4). Catalysed by uroporphyrin-III C-methyltransferase / precorrin-2 dehydrogenase / sirohydrochlorin ferrochelatase: F5I99_06450, cobA.

Reaction sequence 5:
1. Chorismate <=> 4-Hydroxybenzoate. Reaction R01302 (F5I99_18240), as in step 1 of reaction sequence 3.
2. 4-Hydroxybenzoate + all-trans-Polyprenyl diphosphate => 4-Hydroxy-3-polyprenylbenzoate. Reaction R05000 (F5I99_18245), as in step 2 of reaction sequence 3.
3. 4-Hydroxy-3-polyprenylbenzoate => 2-Polyprenylphenol. Reaction R04985 (ubiD, F5I99_03235), as in step 3 of reaction sequence 3.
4. 2-Polyprenylphenol => 2-Polyprenyl-6-hydroxyphenol. 2-Polyprenylphenol + Prephenate + Acceptor <=> 2-Polyprenyl-6-hydroxyphenol + Phenylpyruvate + CO2 + Reduced acceptor (R13439, EC 1.97.1.15). Catalysed by 2-(all-trans-polyprenyl)phenol 6-hydroxylase (prephenate) UbiU: F5I99_14340; 2-(all-trans-polyprenyl)phenol 6-hydroxylase (prephenate) UbiV: F5I99_14335.
5. 2-Polyprenyl-6-hydroxyphenol => 2-Polyprenyl-6-methoxyphenol. Reaction R08769 (ubiG), as in step 5 of reaction sequence 3.
6. 2-Polyprenyl-6-methoxyphenol => 2-Methoxy-6-all-trans-polyprenyl-1,4-benzoquinol. 2-Polyprenyl-6-methoxyphenol + Prephenate + Acceptor <=> 2-Methoxy-6-all-trans-polyprenyl-1,4-benzoquinol + Phenylpyruvate + CO2 + Reduced acceptor (R13440, EC 1.97.1.15). Catalysed by 2-(all-trans-polyprenyl)phenol 6-hydroxylase (prephenate) UbiU: F5I99_14340; 2-(all-trans-polyprenyl)phenol 6-hydroxylase (prephenate) UbiV: F5I99_14335.
7. 2-Methoxy-6-all-trans-polyprenyl-1,4-benzoquinol => 5-Methoxy-2-methyl-3-(all-trans-polyprenyl)benzene-1,4-diol. Reaction R09737 (ubiE), as in step 7 of reaction sequence 3.
8. 5-Methoxy-2-methyl-3-(all-trans-polyprenyl)benzene-1,4-diol => 3-Demethylubiquinol. 5-Methoxy-2-methyl-3-(all-trans-polyprenyl)benzene-1,4-diol + Prephenate + Acceptor <=> 3-Demethylubiquinol + Phenylpyruvate + CO2 + Reduced acceptor (R13441, EC 1.97.1.15). Catalysed by 2-(all-trans-polyprenyl)phenol 6-hydroxylase (prephenate) UbiU: F5I99_14340; 2-(all-trans-polyprenyl)phenol 6-hydroxylase (prephenate) UbiV: F5I99_14335.
9. 3-Demethylubiquinol => Ubiquinol. Reaction R12657 (ubiG), as in step 9 of reaction sequence 3.

Reaction sequence 6:
1. D-Erythrose 4-phosphate <=> 4-Phospho-D-erythronate. D-Erythrose 4-phosphate + NAD+ + H2O <=> 4-Phospho-D-erythronate + NADH + H+ (R01825, EC 1.2.1.72). Catalysed by D-erythrose 4-phosphate dehydrogenase: F5I99_17065.
2. 4-Phospho-D-erythronate <=> 2-Oxo-3-hydroxy-4-phosphobutanoate. 4-Phospho-D-erythronate + NAD+ <=> 2-Oxo-3-hydroxy-4-phosphobutanoate + NADH + H+ (R04210, EC 1.1.1.290). Catalysed by erythronate-4-phosphate dehydrogenase: pdxB (F5I99_05975).
3. 2-Oxo-3-hydroxy-4-phosphobutanoate <=> O-Phospho-4-hydroxy-L-threonine. O-Phospho-4-hydroxy-L-threonine + 2-Oxoglutarate <=> 2-Oxo-3-hydroxy-4-phosphobutanoate + L-Glutamate (R05085, EC 2.6.1.52). Catalysed by phosphoserine aminotransferase: serC (F5I99_03835).
4. O-Phospho-4-hydroxy-L-threonine => 2-Amino-3-oxo-4-phosphonooxybutyrate. O-Phospho-4-hydroxy-L-threonine + NAD+ <=> 2-Amino-3-oxo-4-phosphonooxybutyrate + NADH + H+ (R05681, EC 1.1.1.262). Catalysed by 4-hydroxythreonine-4-phosphate dehydrogenase: pdxA (F5I99_13910), F5I99_14095.
5. 2-Amino-3-oxo-4-phosphonooxybutyrate => 3-Amino-2-oxopropyl phosphate. 2-Amino-3-oxo-4-phosphonooxybutyrate <=> 3-Amino-2-oxopropyl phosphate + CO2 (R07406, EC 1.1.1.262). Catalysed by 4-hydroxythreonine-4-phosphate dehydrogenase: pdxA, F5I99_14095.
6. 3-Amino-2-oxopropyl phosphate => Pyridoxine phosphate. 3-Amino-2-oxopropyl phosphate + 1-Deoxy-D-xylulose 5-phosphate <=> Pyridoxine phosphate + Orthophosphate + 2 H2O (R05838, EC 2.6.99.2). Catalysed by pyridoxine 5-phosphate synthase: pdxJ (F5I99_03045).
7. Pyridoxine phosphate => Pyridoxal phosphate. Pyridoxine phosphate + Oxygen <=> Hydrogen peroxide + Pyridoxal phosphate (R00278, EC 1.4.3.5). Catalysed by pyridoxamine 5'-phosphate oxidase: F5I99_07285, pdxH (F5I99_14745).

Reaction sequence 7:
1. UMP <=> UDP. ATP + UMP <=> ADP + UDP (R00158, EC 2.7.4.22). Catalysed by uridylate kinase: pyrH (F5I99_15100).
2. UDP <=> UTP. ATP + UDP <=> ADP + UTP (R00156, EC 2.7.4.6). Catalysed by nucleoside-diphosphate kinase: F5I99_02655.
3. UTP => CTP. ATP + UTP + Ammonia <=> ADP + Orthophosphate + CTP (R00571, EC 6.3.4.2). Catalysed by CTP synthase: F5I99_15020. Alternatively: ATP + UTP + L-Glutamine + H2O <=> ADP + Orthophosphate + CTP + L-Glutamate (R00573, EC 6.3.4.2). Catalysed by CTP synthase: F5I99_15020.
4. CTP <=> CDP. ATP + CDP <=> ADP + CTP (R00570, EC 2.7.4.6). Catalysed by nucleoside-diphosphate kinase: F5I99_02655.

Reaction sequence 8:
1. L-Aspartate => Iminoaspartate. L-Aspartate + Oxygen <=> Iminoaspartate + Hydrogen peroxide (R00481, EC 1.4.3.16). Catalysed by L-aspartate oxidase: nadB (F5I99_02990).
2. Iminoaspartate => Quinolinate. Quinolinate + 2 H2O + Orthophosphate <=> Iminoaspartate + Glycerone phosphate (R04292, EC 2.5.1.72). Catalysed by quinolinate synthase: nadA (F5I99_12070).
3. Quinolinate => Nicotinate D-ribonucleotide. Nicotinate D-ribonucleotide + Diphosphate + CO2 <=> Quinolinate + 5-Phospho-alpha-D-ribose 1-diphosphate (R03348, EC 2.4.2.19). Catalysed by nicotinate-nucleotide pyrophosphorylase (carboxylating): F5I99_14375.
4. Nicotinate D-ribonucleotide => Deamino-NAD+. ATP + Nicotinate D-ribonucleotide <=> Diphosphate + Deamino-NAD+ (R03005, EC 2.7.7.18). Catalysed by nicotinate-nucleotide adenylyltransferase: nadD (F5I99_15740).
5. Deamino-NAD+ => NAD+. ATP + Deamino-NAD+ + L-Glutamine + H2O <=> AMP + Diphosphate + NAD+ + L-Glutamate (R00257, EC 6.3.5.1). Catalysed by NAD+ synthase (glutamine-hydrolysing): F5I99_01895.

Reaction sequence 9:
1. Pantothenate => D-4'-Phosphopantothenate. ATP + Pantothenate <=> ADP + D-4'-Phosphopantothenate (R03018, EC 2.7.1.33). Catalysed by type III pantothenate kinase: F5I99_01105.
2. D-4'-Phosphopantothenate => (R)-4'-Phosphopantothenoyl-L-cysteine. CTP + D-4'-Phosphopantothenate + L-Cysteine <=> CMP + Diphosphate + (R)-4'-Phosphopantothenoyl-L-cysteine (R04231, EC 6.3.2.5). Catalysed by phosphopantothenoylcysteine decarboxylase / phosphopantothenate---cysteine ligase: coaBC (F5I99_17810).
3. (R)-4'-Phosphopantothenoyl-L-cysteine => Pantetheine 4'-phosphate. (R)-4'-Phosphopantothenoyl-L-cysteine <=> Pantetheine 4'-phosphate + CO2 (R03269, EC 4.1.1.36). Catalysed by phosphopantothenoylcysteine decarboxylase / phosphopantothenate---cysteine ligase: coaBC.
4. Pantetheine 4'-phosphate => Dephospho-CoA. ATP + Pantetheine 4'-phosphate <=> Diphosphate + Dephospho-CoA (R03035, EC 2.7.7.3). Catalysed by pantetheine-phosphate adenylyltransferase: coaD (F5I99_17720).
5. Dephospho-CoA => CoA. ATP + Dephospho-CoA <=> ADP + CoA (R00130, EC 2.7.1.24). Catalysed by dephospho-CoA kinase: F5I99_13590.

Reaction sequence 10:
1. Pimeloyl-[acyl-carrier protein] => 8-Amino-7-oxononanoate. Pimeloyl-[acyl-carrier protein] + L-Alanine <=> 8-Amino-7-oxononanoate + Acyl-carrier protein + CO2 (R10124, EC 2.3.1.47). Catalysed by 8-amino-7-oxononanoate synthase: bioF (F5I99_03385).
2. New starting compound: Pimeloyl-CoA => 8-Amino-7-oxononanoate. Pimeloyl-CoA + L-Alanine <=> 8-Amino-7-oxononanoate + CoA + CO2 (R03210, EC 2.3.1.47). Catalysed by 8-amino-7-oxononanoate synthase: bioF.
3. 8-Amino-7-oxononanoate => 7,8-Diaminononanoate. S-Adenosyl-L-methionine + 8-Amino-7-oxononanoate <=> S-Adenosyl-4-methylthio-2-oxobutanoate + 7,8-Diaminononanoate (R03231, EC 2.6.1.62). Catalysed by adenosylmethionine---8-amino-7-oxononanoate aminotransferase: bioA (F5I99_03325).
4. 7,8-Diaminononanoate => Dethiobiotin. ATP + 7,8-Diaminononanoate + CO2 <=> ADP + Orthophosphate + Dethiobiotin (R03182, EC 6.3.3.3). Catalysed by dethiobiotin synthetase: bioD (F5I99_03400).
5. Dethiobiotin => Biotin. Dethiobiotin + Sulfur donor + 2 S-Adenosyl-L-methionine + 2 e- + 2 H+ <=> Biotin + 2 L-Methionine + 2 5'-Deoxyadenosine (R01078, EC 2.8.1.6). Catalysed by biotin synthase: bioB (F5I99_03380).

Reaction sequence 11:
1. GTP => (8S)-3',8-Cyclo-7,8-dihydroguanosine 5'-triphosphate. GTP + S-Adenosyl-L-methionine + Reduced acceptor <=> (8S)-3',8-Cyclo-7,8-dihydroguanosine 5'-triphosphate + 5'-Deoxyadenosine + L-Methionine + Acceptor (R09394, EC 4.1.99.22). Catalysed by GTP 3',8-cyclase: moaA (F5I99_06105).
2. (8S)-3',8-Cyclo-7,8-dihydroguanosine 5'-triphosphate => Precursor Z. (8S)-3',8-Cyclo-7,8-dihydroguanosine 5'-triphosphate + H2O <=> Precursor Z + Diphosphate (R11372, EC 4.6.1.17). Catalysed by cyclic pyranopterin monophosphate synthase: moaC (F5I99_06095).
3. Precursor Z => Molybdopterin. Precursor Z + 2 Thiocarboxy-[sulfur-carrier protein] <=> Molybdopterin + 2 Sulfur-carrier protein (R09395, EC 2.8.1.12). Catalysed by molybdopterin synthase catalytic subunit: moaE (F5I99_06100).
4. Molybdopterin => Adenylated molybdopterin. ATP + Molybdopterin <=> Diphosphate + Adenylated molybdopterin (R09726, EC 2.7.7.75). Catalysed by molybdopterin adenylyltransferase: moaB (F5I99_06045).
5. Adenylated molybdopterin => Molybdoenzyme molybdenum cofactor. Adenylated molybdopterin + Molybdate <=> Molybdoenzyme molybdenum cofactor + AMP + H2O (R09735, EC 2.10.1.1). Catalysed by molybdopterin molybdotransferase: F5I99_06050, F5I99_06090.

Reaction sequence 12:
1. IMP => N6-(1,2-Dicarboxyethyl)-AMP. GTP + IMP + L-Aspartate <=> GDP + Orthophosphate + N6-(1,2-Dicarboxyethyl)-AMP (R01135, EC 6.3.4.4). Catalysed by adenylosuccinate synthase: F5I99_14580.
2. N6-(1,2-Dicarboxyethyl)-AMP => AMP. N6-(1,2-Dicarboxyethyl)-AMP <=> Fumarate + AMP (R01083, EC 4.3.2.2). Catalysed by adenylosuccinate lyase: purB (F5I99_09730).
3. AMP => ADP. ATP + AMP <=> 2 ADP (R00127, EC 2.7.4.3). Catalysed by adenylate kinase: F5I99_03075.
4. ADP => ATP. ATP + NDP <=> ADP + Nucleoside triphosphate (R00331, EC 2.7.4.6). Catalysed by nucleoside-diphosphate kinase: F5I99_02655.

Reaction sequence 13:
1. Octanoyl-[acp] => [Lipoyl-carrier protein E2]-N6-octanoyl-L-lysine. Octanoyl-[acp] + Lipoyl-carrier protein E2 <=> [Lipoyl-carrier protein E2]-N6-octanoyl-L-lysine + Acyl-carrier protein (R12427, EC 2.3.1.181). Catalysed by lipoyl(octanoyl) transferase: lipB (F5I99_15700).
2. [Lipoyl-carrier protein E2]-N6-octanoyl-L-lysine => Enzyme N6-(dihydrolipoyl)lysine. [Lipoyl-carrier protein E2]-N6-octanoyl-L-lysine + [Fe-S] cluster scaffold protein carrying a [4Fe-4S]2+ cluster + 2 S-Adenosyl-L-methionine + 2 Reduced [2Fe-2S] ferredoxin + 8 H+ <=> Enzyme N6-(dihydrolipoyl)lysine + [Fe-S] cluster scaffold protein + 2 Hydrogen sulfide + 4 Fe2+ + 2 L-Methionine + 2 5'-Deoxyadenosine + 2 Oxidized [2Fe-2S] ferredoxin (R12423, EC 2.8.1.8). Catalysed by lipoyl synthase: lipA (F5I99_15695).

Name of this pathway: Biosynthesis of cofactors - Nitrincola iocasae
KEGG pathway nik01240
Class: Pathway map
